P1_B3 (Mvgnu/glyclact): Phosphonate and phosphinate metabolism
Organism: an organism or community that the file does not name
3 reactions and 1 gene.
The model file names no subsystems; reactions are grouped by the subsystem or pathway that their identifiers have in BiGG, VMH, KEGG or MetaCyc, so a group may be only a fragment of its pathway.

- 2-Aminoethylphosphonate + Pyruvate <=> L-Alanine + Phosphonoacetaldehyde + H+ in the cytosol. 2 aminoethylphosphonate pyruvate transaminase, no gene assigned.
- Nicotinamide adenine dinucleotide - reduced + O2 + Phosphonoacetaldehyde <=> H2O + Nicotinamide adenine dinucleotide + Phosphonoacetate in the cytosol. Phosphonoaldehyde dehydrogenase   NADH, no gene assigned.
- H2O + Phosphonoacetate => Acetate + Phosphate in the cytosol. Phosphonoacetate hydrolase, encoded by BBFJKGGH_02688.